Methionine and cysteine metabolism in Brevibacillus agri BAB-2500
Subsystem of AGORA 1.03 Brevibacillus agri BAB-2500, a genome-scale metabolic model of Brevibacillus agri BAB-2500. It holds 29 reactions and 35 genes.

1. Methyltransferase (5MTHCYST)
   5 Methyltetrahydropteroyltri L glutamate + S-Adenosyl-L-homocysteine + H+ <=> S-Adenosyl-L-methionine + Tetrahydropteroyltri L glutamate  (cytosol)
   Genes: g.25856.CDS.4860

2. Adenosylhomocysteinase (AHC)
   S-Adenosyl-L-homocysteine + H2O <=> Adenosine + L-homocysteine  (cytosol)
   Genes: ((g.25856.CDS.3281)) or ((g.25856.CDS.3165 or g.25856.CDS.2956))

3. O-Acetyl-L-homoserine acetate-lyase (AHSERL3)
   O-Acetyl-L-homoserine + Reduced thioredoxin + thiosulfate(2-) <=> acetate + H+ + L-homocysteine + Sulfite + Oxidized thioredoxin  (cytosol)
   Genes: 1246477.3.peg.2102 or 1246477.3.peg.4800 or 1246477.3.peg.5175 or 1246477.3.peg.5176

4. cysteine synthase (Thiosulfate) (CYSS3r)
   O-Acetyl-L-serine + Reduced thioredoxin + thiosulfate(2-) <=> acetate + L-cysteine + H+ + Sulfite + Oxidized thioredoxin  (cytosol)
   Genes: 1246477.3.peg.3926 or 1246477.3.peg.3996

5. Cysteine Desulfhydrase (CYSDS), EC 4.4.1.1, 4.4.1.28, 4.4.1.8
   L-cysteine + H2O => Hydrogen sulfide + Ammonium + pyruvate  (cytosol)
   Genes: ((g.25856.CDS.5448)) or ((g.25856.CDS.3141))

6. O-acetylhomoserine (thiol)-lyase (AHSERL2), EC 2.5.1.49
   O-Acetyl-L-homoserine + Hydrogen sulfide => acetate + H+ + L-homocysteine  (cytosol)
   Genes: 1246477.3.peg.2102 or 1246477.3.peg.4800 or 1246477.3.peg.5175 or 1246477.3.peg.5176

7. Cystathionine Beta-Synthase (CYSTS), EC 4.2.1.22
   L-homocysteine + L-serine => L-cystathionine + H2O  (cytosol)
   Genes: 1246477.3.peg.5068

8. Cystathionine G-Lyase (CYSTGL), EC 4.4.1.1
   L-cystathionine + H2O => 2-Oxobutanoate + L-cysteine + Ammonium  (cytosol)
   Genes: g.25856.CDS.5448

9. O-succinylhomoserine lyase (elimination), reversible (SHSL4r), EC 2.5.1.48, 4.2.99.9, 4.3.1
   H2O + O-Succinyl-L-homoserine <=> 2-Oxobutanoate + H+ + Ammonium + Succinate  (cytosol)
   Genes: g.25856.CDS.3449

10. O-succinylhomoserine lyase reversible (SHSL1r)
   L-cysteine + O-Succinyl-L-homoserine <=> L-cystathionine + H+ + Succinate  (cytosol)
   Genes: 1246477.3.peg.3398

11. cystathionine b-lyase (CYSTL), EC 4.4.1.8
   L-cystathionine + H2O => L-homocysteine + Ammonium + pyruvate  (cytosol)
   Genes: 1246477.3.peg.321 or 1246477.3.peg.3397

12. Methionine Synthase (METS), EC 2.1.1.13
   5-Methyltetrahydrofolate + L-homocysteine => H+ + L-methionine + 5,6,7,8-Tetrahydrofolate  (cytosol)
   Genes: 1246477.3.peg.4553

13. Methionine Adenosyltransferase (METAT), EC 2.5.1.6
   ATP + H2O + L-methionine => S-Adenosyl-L-methionine + phosphate + Diphosphate  (cytosol)
   Genes: g.25856.CDS.1449 or g.25856.CDS.1322

14. 5 methyltetrahydropteroyltriglutamate homocysteine S methyltransferase (MTHPTGHM)
   5 Methyltetrahydropteroyltri L glutamate + L-homocysteine => L-methionine + Tetrahydropteroyltri L glutamate  (cytosol)
   Genes: 1246477.3.peg.4460

15. O-Acetyl-L-homoserine succinate-lyase (adding cysteine) (METB1), EC 2.5.1.48
   O-Acetyl-L-homoserine + L-cysteine => acetate + L-cystathionine + H+  (cytosol)
   Genes: 1246477.3.peg.3398

16. cysteine synthase (CYSS), EC 2.5.1.47, 2.5.1.65
   O-Acetyl-L-serine + Hydrogen sulfide => acetate + L-cysteine + H+  (cytosol)
   Genes: 1246477.3.peg.3926 or 1246477.3.peg.3996

17. O-succinylhomoserine lyase (H2S), irreversible (SHSL2), EC 2.5.1.-, 2.5.1.48
   Hydrogen sulfide + O-Succinyl-L-homoserine => H+ + L-homocysteine + Succinate  (cytosol)
   Genes: 1246477.3.peg.3398

18. S-adenosylhomocysteine nucleosidase reversible (AHCYSNS_r), EC 3.2.2.9
   S-Adenosyl-L-homocysteine + H2O <=> Adenine + S-Ribosyl-L-homocysteine  (cytosol)
   Genes: (g.25856.CDS.2730 or g.25856.CDS.286) and (g.25856.CDS.286 or g.25856.CDS.2730)

19. S-ribosylhomocysteine cleavage enzyme (RHCCE), EC 4.4.1.21
   S-Ribosyl-L-homocysteine => 4,5-dihydroxy-2,3-pentanedione + L-homocysteine  (cytosol)

20. 2-Hydroxy-3-keto-5-methylthiopentenyl-1-phosphate isomerase (HKMPPI)
   2-Hydroxy-3-keto-5-methylthiopentenyl-1-phosphate => 2,3-diketo-5-methylthio-1-phosphopentane  (cytosol)
   Genes: g.25856.CDS.274

21. Acireductone Synthase (Homo Sapiens) (DKMPPD3)
   2,3-diketo-5-methylthio-1-phosphopentane + H2O => 1,2-Dihydroxy-5-(methylthio)pent-1-en-3-one + H+ + phosphate  (cytosol)
   Genes: g.25856.CDS.156

22. Acireductone Dixoygenase 1 (Homo Sapiens) (DKMPPD2)
   1,2-Dihydroxy-5-(methylthio)pent-1-en-3-one + O2 => 2-keto-4-methylthiobutyrate + Formate + H+  (cytosol)
   Genes: g.25856.CDS.47

23. 2-keto-4-methylthiobutyrate transamination (UNK3), EC 2.6.1.5, 2.6.1.57
   2-keto-4-methylthiobutyrate + L-glutamate(1-) => 2-Oxoglutarate + L-methionine  (cytosol)
   Genes: g.25856.CDS.1255

24. homoserine O-succinyltransferase (HSST), EC 2.3.1.46
   L-homoserine + Succinyl-CoA => CoA + O-Succinyl-L-homoserine  (cytosol)
   Genes: 1246477.3.peg.3073

25. 3-Mercaptolactate:NAD+ Oxidoreductase (MCLOR)
   3-Mercaptolactate + NAD+ <=> H+ + 3-mercaptopyruvate + NADH  (cytosol)
   Genes: g.25856.CDS.4716

26. 3-Mercaptopyruvate Sulfurtransferase (MCPST), EC 2.8.1.2
   hydrogen cyanide + 3-mercaptopyruvate => H+ + pyruvate + thiocyanate  (cytosol)
   Genes: g.25856.CDS.957

27. RE3009C
   Phosphoadenosine phosphosulfate + Reduced thioredoxin => 2 H+ + adenosine 3,5-bismonophosphate(4-) + Sulfite + Oxidized thioredoxin  (cytosol)
   Genes: (g.25856.CDS.1052 or g.25856.CDS.1896) and (g.25856.CDS.1052 or g.25856.CDS.1896)

28. Serine acetyltransferase (EC 2.3.1.30) (SERATi)
   Acetyl-CoA + L-serine => O-Acetyl-L-serine + CoA  (cytosol)
   Genes: 1246477.3.peg.1313

29. L-Serine Ammonia-Lyase Ec:4.3.1.17 (r0060)
   L-serine => Ammonium + pyruvate  (cytosol)
   Genes: (g.25856.CDS.5373) and (g.25856.CDS.5441)

Genes: g.25856.CDS.4860, g.25856.CDS.3281, g.25856.CDS.3165, g.25856.CDS.2956, g.25856.CDS.2730, g.25856.CDS.286, 1246477.3.peg.2102, 1246477.3.peg.4800, 1246477.3.peg.5175, 1246477.3.peg.5176, g.25856.CDS.5448, g.25856.CDS.3141, 1246477.3.peg.3926, 1246477.3.peg.3996, 1246477.3.peg.321, 1246477.3.peg.3397, 1246477.3.peg.5068, g.25856.CDS.47, g.25856.CDS.156, g.25856.CDS.274, 1246477.3.peg.3073, g.25856.CDS.4716, g.25856.CDS.957, g.25856.CDS.1449, g.25856.CDS.1322, 1246477.3.peg.3398, 1246477.3.peg.4553, 1246477.3.peg.4460, g.25856.CDS.1052, g.25856.CDS.1896, 1246477.3.peg.1313, g.25856.CDS.3449, g.25856.CDS.1255, g.25856.CDS.5373, g.25856.CDS.5441